One subsystem of Malus_domestica_SEED_model (dengxiao01/model_contorl), a genome-scale metabolic model of Malus domestica: 5 reactions and 11 genes.
The model file names no subsystems; reactions are grouped by the subsystem or pathway that their identifiers have in BiGG, VMH, KEGG or MetaCyc, so a group may be only a fragment of its pathway.

1. RXN0-1132, EC 1.8.1.4
   NAD + Pyruvate-dehydrogenase-dihydrolipoate <=> NADH + H+ + Pyruvate-dehydrogenase-lipoate  (nucleus_0)
   Genes: MDP0000656178 or MDP0000231799

2. dihydrolipoyl acetyltransferase d0, EC 2.3.1.12
   CoA + Pyruvate-dehydrogenase-acetylDHlipoyl => Acetyl-CoA + Pyruvate-dehydrogenase-dihydrolipoate  (stroma_0)
   Genes: MDP0000163164 or MDP0000682401 or MDP0000119068 or MDP0000150877 or MDP0000293044 or MDP0000311469 or MDP0000727725 or MDP0000258914 or MDP0000179082

3. RXN0-1132, EC 1.8.1.4
   NAD + Pyruvate-dehydrogenase-dihydrolipoate <=> NADH + H+ + Pyruvate-dehydrogenase-lipoate  (stroma_0)
   Genes: MDP0000656178 or MDP0000231799

4. dihydrolipoyl acetyltransferase m0, EC 2.3.1.12
   CoA + Pyruvate-dehydrogenase-acetylDHlipoyl => Acetyl-CoA + Pyruvate-dehydrogenase-dihydrolipoate  (mitochondria_0)
   Genes: MDP0000163164 or MDP0000682401 or MDP0000119068 or MDP0000150877 or MDP0000293044 or MDP0000311469 or MDP0000727725 or MDP0000258914 or MDP0000179082

5. RXN0-1132, EC 1.8.1.4
   NAD + Pyruvate-dehydrogenase-dihydrolipoate <=> NADH + H+ + Pyruvate-dehydrogenase-lipoate  (mitochondria_0)
   Genes: MDP0000656178 or MDP0000231799

Subsystem: superpathway of acetyl-CoA biosynthesis